Cardiolipin Biosynthesis CL(22:5(7Z,10Z,13Z,16Z,19Z)/20:2(11Z,14Z)/20:2(11Z,14Z)/14:0) (SMP0247647)

Organism: Homo sapiens
Category: Metabolite Pathway / Metabolic

Summary:
Cardiolipin (CL) is an important component of the inner mitochondrial membrane where it constitutes about 20% of the total lipid composition. It is essential for the optimal function of numerous enzymes that are involved in mitochondrial energy metabolism (Wikipedia). Cardiolipin biosynthesis occurs mainly in the mitochondria, but there also exists an alternative synthesis route for CDP-diacylglycerol that takes place in the endoplasmic reticulum. This second route may supplement this pathway. All membrane-localized enzymes are coloured dark green in the image. First, dihydroxyacetone phosphate (or glycerone phosphate) from glycolysis is used by the cytosolic enzyme glycerol-3-phosphate dehydrogenase [NAD(+)] to synthesize sn-glycerol 3-phosphate. Second, the mitochondrial outer membrane enzyme glycerol-3-phosphate acyltransferase esterifies an acyl-group to the sn-1 position of sn-glycerol 3-phosphate to form 1-acyl-sn-glycerol 3-phosphate (lysophosphatidic acid or LPA). Third, the enzyme 1-acyl-sn-glycerol-3-phosphate acyltransferase converts LPA into phosphatidic acid (PA or 1,2-diacyl-sn-glycerol 3-phosphate) by esterifying an acyl-group to the sn-2 position of the glycerol backbone. PA is then transferred to the inner mitochondrial membrane to continue cardiolipin synthesis. Fourth, magnesium-dependent phosphatidate cytidylyltransferase catalyzes the conversion of PA into CDP-diacylglycerol. Fifth, CDP-diacylglycerol--glycerol-3-phosphate 3-phosphatidyltransferase synthesizes phosphatidylglycerophosphate (PGP). Sixth, phosphatidylglycerophosphatase and protein-tyrosine phosphatase dephosphorylates PGP to form phosphatidylglycerol (PG). Last, cardiolipin synthase catalyzes the synthesis of cardiolipin by transferring a phosphatidyl group from a second CDP-diacylglycerol to PG. It requires a divalent metal cation cofactor.

Proteins:
Glycerol-3-phosphate dehydrogenase [NAD(+)], cytoplasmic (GPD1, P21695); 1-Acyl-sn-glycerol-3-phosphate acyltransferase epsilon (AGPAT5, Q9NUQ2); Phosphatidate cytidylyltransferase 2 (CDS2, O95674); CDP-diacylglycerol--glycerol-3-phosphate 3-phosphatidyltransferase, mitochondrial (PGS1, Q32NB8); Phosphatidylglycerophosphatase and protein-tyrosine phosphatase 1 (PTPMT1, Q8WUK0); Cardiolipin synthase (CRLS1, Q9UJA2); Glycerol-3-phosphate acyltransferase

Genes in the diagram:
GPAM

Metabolites:
Clupanodonoyl-CoA; Coenzyme A; Cytidine monophosphate; Cytidine triphosphate; Dihydroxyacetone phosphate; Eicosadienoyl-CoA; Glycerol 3-phosphate; Hydrogen Ion; LysoPA(22:5(7Z,10Z,13Z,16Z,19Z)/0:0); NAD; NADH; PA(22:5(7Z,10Z,13Z,16Z,19Z)/20:2(11Z,14Z)); PG(16:0/16:0); Phosphate; Pyrophosphate; Water

Reactions among these elements:
1. Dihydroxyacetone phosphate + NADH => Glycerol 3-phosphate + NAD; catalyst: Glycerol-3-phosphate dehydrogenase [NAD(+)], cytoplasmic (GPD1)
2. Clupanodonoyl-CoA + Glycerol 3-phosphate => Coenzyme A + LysoPA(22:5(7Z,10Z,13Z,16Z,19Z)/0:0); catalyst: Glycerol-3-phosphate acyltransferase (GPAM)

References:
PMID 16678169, PMID 21173190, PMID 22409430, PMID 16460752, PMID 24549054, PMID 7772607, PMID 14702039, PMID 17974005